Cardiolipin Biosynthesis CL(18:0/18:2(9Z,12Z)/18:0/16:0) (SMP0650101)

Organism: Rattus norvegicus
Category: Metabolite Pathway / Metabolic

Summary
Cardiolipin (CL) is an important component of the inner mitochondrial membrane where it constitutes about 20% of the total lipid composition. It is essential for the optimal function of numerous enzymes that are involved in mitochondrial energy metabolism (Wikipedia). Cardiolipin biosynthesis occurs mainly in the mitochondria, but there also exists an alternative synthesis route for CDP-diacylglycerol that takes place in the endoplasmic reticulum. This second route may supplement this pathway. All membrane-localized enzymes are coloured dark green in the image. First, dihydroxyacetone phosphate (or glycerone phosphate) from glycolysis is used by the cytosolic enzyme glycerol-3-phosphate dehydrogenase [NAD(+)] to synthesize sn-glycerol 3-phosphate. Second, the mitochondrial outer membrane enzyme glycerol-3-phosphate acyltransferase esterifies an acyl-group to the sn-1 position of sn-glycerol 3-phosphate to form 1-acyl-sn-glycerol 3-phosphate (lysophosphatidic acid or LPA). Third, the enzyme 1-acyl-sn-glycerol-3-phosphate acyltransferase converts LPA into phosphatidic acid (PA or 1,2-diacyl-sn-glycerol 3-phosphate) by esterifying an acyl-group to the sn-2 position of the glycerol backbone. PA is then transferred to the inner mitochondrial membrane to continue cardiolipin synthesis. Fourth, magnesium-dependent phosphatidate cytidylyltransferase catalyzes the conversion of PA into CDP-diacylglycerol. Fifth, CDP-diacylglycerol--glycerol-3-phosphate 3-phosphatidyltransferase synthesizes phosphatidylglycerophosphate (PGP). Sixth, phosphatidylglycerophosphatase and protein-tyrosine phosphatase dephosphorylates PGP to form phosphatidylglycerol (PG). Last, cardiolipin synthase catalyzes the synthesis of cardiolipin by transferring a phosphatidyl group from a second CDP-diacylglycerol to PG. It requires a divalent metal cation cofactor.